The Consensus Genome-Scale Metabolic Model of Yeast (hongzhonglu/digital_cell_course): Cysteine and methionine metabolism
Organism: Saccharomyces cerevisiae S288C
16 reactions and 16 genes.

1. 5'-methylthioadenosine phosphorylase, EC 2.4.2.28
   5'-S-methyl-5'-thioadenosine + phosphate → adenine + S-methyl-5-thio-alpha-D-ribose 1-phosphate  (cytoplasm)
   Genes: MEU1
   Evidence: PMID 14506228

2. 5-methylthioribose-1-phosphate isomerase
   S-methyl-5-thio-alpha-D-ribose 1-phosphate ⇌ S-methyl-5-thio-D-ribulose 1-phosphate  (cytoplasm)
   Genes: MRI1
   Evidence: PMID 14506228

3. 5-methylthio-5-deoxy-D-ribulose 1-phosphate dehydratase
   S-methyl-5-thio-D-ribulose 1-phosphate → 5-(methylsulfanyl)-2,3-dioxopentyl phosphate + H2O  (cytoplasm)
   Genes: MDE1
   Evidence: PMID 14506228
   Note: MetaNetX ID curated (PR #220)

4. 2,3-diketo-5-methylthio-1-phosphopentane degradation reaction, EC 1.13.11.54, 3.1.3.77
   5-(methylsulfanyl)-2,3-dioxopentyl phosphate + 3 H2O → 4-methylthio-2-oxobutanoate + formate + 6 H+ + phosphate  (cytoplasm)
   Genes: UTR4 and ADI1
   Evidence: PMID 14506228

5. 2-keto-4-methylthiobutyrate transamination
   4-methylthio-2-oxobutanoate + L-glutamate → 2-oxoglutarate + L-methionine  (cytoplasm)
   Genes: BAT1 or BAT2 or ARO8 or ARO9
   Evidence: PMID 14506228

6. 2-aminobutanoate:2-oxoglutarate aminotransferase, EC 2.6.1.42
   2-oxobutanoate + L-glutamate ⇌ 2-oxoglutarate + 2-aminobutanoate  (cytoplasm)
   Note: added after the Biolog update (PR #149); 2-aminobutanoate_N Source

7. methionine adenosyltransferase, EC 2.5.1.6
   ATP + H2O + L-methionine → diphosphate + phosphate + S-adenosyl-L-methionine  (cytoplasm)
   Genes: SAM2 or SAM1
   Evidence: PMID 194884

8. L-methionine:oxidized-thioredoxin S-oxidoreductase, EC 1.8.4.14
   H2O + L-methionine + TRX1 disulphide ⇌ H+ + TRX1 + L-Methionine S-oxide  (cytoplasm)
   Genes: YKL069W
   Note: added after new annotation (PR #142) | model.S(601,3569) curated (PR #222)

9. N-Acyl-Aliphatic-L-Amino Acid Amidohydrolase, EC 3.5.1.14
   H2O + N(alpha)-acetyl-L-methionine ⇌ acetate + L-methionine  (cytoplasm)
   Note: added after the Biolog update (PR #149); N(alpha)-acetyl-L-methionine_S Source

10. adenosylhomocysteinase, EC 3.3.1.1
   H2O + S-adenosyl-L-homocysteine → adenosine + L-homocysteine  (cytoplasm)
   Genes: SAH1
   Evidence: PMID 15556636

11. methionine synthase, EC 2.1.1.14
   5-methyltetrahydrofolate + L-homocysteine → L-methionine + THF  (cytoplasm)
   Genes: MET6
   Evidence: PMID 16083849
   Note: model.S(601,584) curated (PR #222)

12. 3-Sulfino-L-alanine 4-carboxy-lyase, EC 3.13.1.-
   H2O + 3-sulfino-L-alanine → H+ + L-alanine + sulphite  (cytoplasm)
   Note: added after the Biolog update (PR #149); rhea:28278;3-sulfino-L-alanine_S Source | model.S(601,3735) curated (PR #222)

13. Amino-Acid N-Acetyltransferase
   CoA + H+ + N-acetyl-L-cysteine ⇌ acetyl-CoA + L-cysteine  (cytoplasm)
   Note: added after the Biolog update (PR #149); bigg:RE2223M;N-acetyl-L-cysteine_S Source

14. homoserine O-trans-acetylase, EC 2.3.1.31
   acetyl-CoA + L-homoserine → CoA + O-acetyl-L-homoserine  (cytoplasm)
   Genes: MET2
   Evidence: PMID 16232856

15. O-acetylhomoserine (thiol)-lyase, EC 2.5.1.47, 2.5.1.49
   hydrogen sulfide + O-acetyl-L-homoserine → acetate + L-homocysteine  (cytoplasm)
   Genes: MET17
   Evidence: PMID 15042590
   Note: model.S(601,655) curated (PR #222)

16. L-cysteate bisulfite-lyase (deaminating), EC 4.4.1.25
   H2O + L-cysteate → ammonium + H+ + pyruvate + sulphite  (cytoplasm)
   Note: added after the Biolog update (PR #149); rhea:13441;L-cysteate_S Source | model.S(601,3772) curated (PR #222)